Peptidoglycan biosynthesis in an organism or community that the file does not name
Subsystem of AAA027D23 (celawson87/reverseEcology), a genome-scale metabolic model of an organism or community that the file does not name. It holds 5 reactions and 4 genes.
The model file names no subsystems; reactions are grouped by the subsystem or pathway that their identifiers have in BiGG, VMH, KEGG or MetaCyc, so a group may be only a fragment of its pathway.

- Undecaprenylphosphate + UDP-N-acetylmuramoyl-L-alanyl-D-glutamyl-6-carboxy-L-lysyl-D-alanyl- D-alanine <-> UMP + Undecaprenyl-diphospho-N-acetylmuramoyl-L-alanyl-D-glutamyl-meso-2-6-diaminopimeloyl-D-alanyl-D-alanine in the cytosol. UDPMurAc(oyl-L-Ala-D-gamma-Glu-L-Lys-D-Ala-D-Ala):undecaprenyl- (EC 2.7.8.13), encoded by AAA027D23_CDS_1968.
- Undecaprenylphosphate + UDPMurAc(oyl-L-Ala-D-gamma-Glu-L-Lys-D-Ala-D-Ala) <-> UMP + MurAc(oyl-L-Ala-D-gamma-Glu-L-Lys-D-Ala-D-Ala)-diphospho- undecaprenol in the cytosol. UDPMurAc(oyl-L-Ala-D-gamma-Glu-L-Lys-D-Ala-D-Ala):undecaprenyl- (EC 2.7.8.13), encoded by AAA027D23_CDS_1968.
- UDP-N-acetylglucosamine + MurAc(oyl-L-Ala-D-gamma-Glu-L-Lys-D-Ala-D-Ala)-diphospho- undecaprenol <-> UDP + Undecaprenyl-diphospho-N-acetylmuramoyl-(N-acetylglucosamine)-L-alanyl-gamma-D-glutamyl-L-lysyl-D-alanyl-D-alanine in the cytosol. UDP-N-acetylglucosamine-N-acetylmuramyl-(pentapeptide)pyrophosphoryl-undecaprenol N-acetylglucosamine transferase (EC 2.4.1.227), encoded by AAA027D23_CDS_1965.
- ATP + NH3 + Undecaprenyl-diphospho-N-acetylmuramoyl-(N-acetylglucosamine)-L-alanyl-gamma-D-glutamyl-L-lysyl-D-alanyl-D-alanine -> ADP + Phosphate + H+ + Undecaprenyl-diphospho-N-acetylmuramoyl-(N-acetylglucosamine)-L-alanyl-D-isoglutaminyl-L-lysyl-D-alanyl-D-alanine in the cytosol. Undecaprenyl-diphospho-N-acetylmuramoyl-(N-acetylglucosamine)- (EC 6.3.5.-), encoded by AAA027D23_CDS_1718 or AAA027D23_CDS_1716.
- UDP-N-acetylglucosamine + Undecaprenyl-diphospho-N-acetylmuramoyl-L-alanyl-D-glutamyl-meso-2-6-diaminopimeloyl-D-alanyl-D-alanine <-> UDP + Undecaprenyl-diphospho-N-acetylmuramoyl--N-acetylglucosamine-L-ala-D-glu-meso-2-6-diaminopimeloyl-D-ala-D-ala in the cytosol. UDP-N-acetylglucosamine-N-acetylmuramyl-(pentapeptide)pyrophosphoryl-undecaprenol N-acetylglucosamine transferase (EC 2.4.1.227), encoded by AAA027D23_CDS_1965.

Genes: AAA027D23_CDS_1718, AAA027D23_CDS_1716, AAA027D23_CDS_1965, AAA027D23_CDS_1968